One subsystem of Model Exported from COBRA Toolbox (emilpaulitz/PCM), a genome-scale metabolic model of an organism or community that the file does not name: 3 reactions and 3 genes.

1. beta-carotene 9-cis-all-trans isomerase, EC 5.2.1.14
   beta-Carotene <=> 9-cis-beta-Carotene  (chloroplast)
   Genes: AT1G03055

2. 9-cis-beta-carotene:O2 oxidoreductase (9',10'-cleaving), EC 1.13.11.68
   O2, oxygen + 9-cis-beta-Carotene <=> 9-cis-10'-Apo-beta-carotenal + beta-Ionone  (chloroplast)
   Genes: AT2G44990

3. 9-cis-10'-apo-beta-carotenal:O2 oxidoreductase (14,15-cleaving, carlactone-forming), EC 1.13.11.69
   2 O2, oxygen + 9-cis-10'-Apo-beta-carotenal <=> Carlactone + (2E,4E,6E)-7-Hydroxy-4-methylhepta-2,4,6-trienal  (chloroplast)
   Genes: AT4G32810

Subsystem: MetaCyc:5-deoxystrigol biosynthesis